Purine synthesis in Escherichia coli EC1864
Subsystem of AGORA2 Escherichia coli EC1864, a genome-scale metabolic model of Escherichia coli EC1864, version 2.01. It holds 13 reactions and 13 genes.

1. adenylsuccinate lyase (ADSL1r), EC 4.3.2.2
   N6-(1,2-Dicarboxyethyl)-AMP <-> AMP + Fumarate  (cytosol)
   Genes: (WP_000423729.1 or ECEC1864_RS17200) or (ECEC1864_RS17200 or WP_000423729.1)
   Rhea 16856; KEGG R01083; MetaNetX MNXR95493

2. adenylosuccinate lyase (ADSL2r), EC 4.3.2.2
   (S)-2-[5-Amino-1-(5-phospho-D-ribosyl)imidazole-4-carboxamido]succinate <-> 5-Amino-1-(5-Phospho-D-ribosyl)imidazole-4-carboxamide + Fumarate  (cytosol)
   Genes: (ECEC1864_RS17200 or WP_000423729.1) or (ECEC1864_RS17200 or WP_000423729.1)
   MetaNetX MNXR95494

3. Phosphoribosylaminoimidazolecarboxamide Formyltransferase (AICART), EC 2.1.2.3
   10-Formyltetrahydrofolate + 5-Amino-1-(5-Phospho-D-ribosyl)imidazole-4-carboxamide <-> 5-Formamido-1-(5-phospho-D-ribosyl)imidazole-4-carboxamide + 5,6,7,8-Tetrahydrofolate  (cytosol)
   Genes: 1005549.3.5057_12.peg
   Rhea 22195; KEGG R04560; MetaNetX MNXR95639

4. IMP Cyclohydrolase (IMPC), EC 2.1.2.3, 3.5.4.10
   H2O + IMP <-> 5-Formamido-1-(5-phospho-D-ribosyl)imidazole-4-carboxamide  (cytosol)
   Genes: 1005549.3.5057_12.peg
   Rhea 18448; KEGG R01127; MetaNetX MNXR100783

5. Glutamine Phosphoribosyldiphosphate Amidotransferase (GLUPRT), EC 2.4.2.14
   L-glutamine + H2O + 5-Phospho-alpha-D-ribose 1-diphosphate -> L-glutamate + Diphosphate + 5-Phospho-beta-D-ribosylamine  (cytosol)
   Genes: 1005549.3.3151.peg
   Rhea 14908; KEGG R01072; MetaNetX MNXR100287

6. phosphoribosylglycinamide synthetase (PRAGS), EC 6.3.4.13
   ATP + Glycine + 5-Phospho-beta-D-ribosylamine -> ADP + N1-(5-Phospho-D-ribosyl)glycinamide + H+ + phosphate  (cytosol)
   Genes: 1005549.3.5056.peg
   MetaNetX MNXR69784

7. phosphoribosylglycinamide formyltransferase, irreversible (GARFTi), EC 2.1.2.2
   10-Formyltetrahydrofolate + N1-(5-Phospho-D-ribosyl)glycinamide -> N2-Formyl-N1-(5-phospho-D-ribosyl)glycinamide + H+ + 5,6,7,8-Tetrahydrofolate  (cytosol)
   Genes: 1005549.3.3389_3.peg
   MetaNetX MNXR2551

8. Phosphoribosylformylglycinamidine Synthase (PRFGS), EC 6.3.5.3
   ATP + N2-Formyl-N1-(5-phospho-D-ribosyl)glycinamide + L-glutamine + H2O -> ADP + 2-(Formamido)-N1-(5-phospho-D-ribosyl)acetamidine + L-glutamate + H+ + phosphate  (cytosol)
   Genes: 1005549.3.3454_5_6.peg or 1005549.3.3454_5_6.peg
   MetaNetX MNXR103165

9. phosphoribosylaminoimidazole synthase (PRAIS), EC 6.3.3.1
   ATP + 2-(Formamido)-N1-(5-phospho-D-ribosyl)acetamidine -> ADP + 5-amino-1-(5-phospho-D-ribosyl)imidazole + 2 H+ + phosphate  (cytosol)
   Genes: 1005549.3.3388_8.peg
   MetaNetX MNXR103157

10. Phosphoribosylaminoimidazole carboxylase (AIRC4), EC 4.1.1.21
   5-amino-1-(5-phospho-D-ribosyl)imidazole + ATP + Bicarbonate -> 5-amino-1-(5-phospho-D-ribosyl)imidazole-4-carboxylate + ADP + H+ + phosphate  (cytosol)
   Genes: 1005549.3.758_15.peg
   MetaNetX MNXR79878

11. phosphoribosylaminoimidazolesuccinocarboxamide synthase (PRASCSi), EC 6.3.2.6
   5-amino-1-(5-phospho-D-ribosyl)imidazole-4-carboxylate + L-aspartate + ATP -> (S)-2-[5-Amino-1-(5-phospho-D-ribosyl)imidazole-4-carboxamido]succinate + ADP + H+ + phosphate  (cytosol)
   Genes: 1005549.3.3364_10.peg
   MetaNetX MNXR103158

12. GAR transformylase-T (GART), EC 2.1.2.-
   ATP + Formate + N1-(5-Phospho-D-ribosyl)glycinamide -> ADP + N2-Formyl-N1-(5-phospho-D-ribosyl)glycinamide + H+ + phosphate  (cytosol)
   Genes: WP_000173471.1 or ECEC1864_RS13275
   MetaNetX MNXR2552

13. Insosine Kinase (INSK), EC 2.7.1.73
   ATP + Inosine -> ADP + H+ + IMP  (cytosol)
   Genes: ECEC1864_RS21750
   Rhea 21143; KEGG R01131; MetaNetX MNXR100845

Genes: WP_000423729.1, ECEC1864_RS17200, 1005549.3.5057_12.peg, 1005549.3.758_15.peg, 1005549.3.3389_3.peg, WP_000173471.1, ECEC1864_RS13275, 1005549.3.3151.peg, ECEC1864_RS21750, 1005549.3.5056.peg, 1005549.3.3388_8.peg, 1005549.3.3364_10.peg, 1005549.3.3454_5_6.peg